lipid IVA biosynthesis (2,3-diamino-2,3-dideoxy-D-glucopyranose-containing) in an organism or community that the file does not name
Subsystem of GCA_000011065.1 (dienerlab/2026_strain_course), a genome-scale metabolic model of an organism or community that the file does not name. It holds 4 reactions and 4 genes.

1. UDP-3-O-[(3R)-3-hydroxymyristoyl]-N-acetylglucosamine amidohydrolase (rxn03146_c0), EC 3.5.1.108
   H2O + UDP-3-O-(beta-hydroxymyristoyl)-N-acetylglucosamine <-> Acetate + UDP-3-O-(beta-hydroxymyristoyl)-D-glucosamine  (cytosol)
   Genes: AE015928_1_4315
   KEGG R04587; MetaNetX MNXR105110

2. (3R)-3-hydroxymyristoyl-[acyl-carrier protein]:UDP-3-O-[(3R)-3-hydroxymyristoyl]-alpha-D-glucosamine N-acetyltransferase (rxn06723_c0), EC 2.3.1.191
   UDP-3-O-(beta-hydroxymyristoyl)-D-glucosamine + HMA -> H+ + UDP-2,3-bis(3-hydroxytetradecanoyl)glucosamine + ACP  (cytosol)
   Genes: AE015928_1_4316
   KEGG R04550; MetaNetX MNXR105007

3. UDP-2,3-bis[(3R)-3-hydroxymyristoyl]-alpha-D-glucosamine 2,3-bis[(3R)-3-hydroxymyristoyl]-beta-D-glucosaminyl 1-phosphate phosphohydrolase (rxn03130_c0), EC 3.6.1.54
   H2O + UDP-2,3-bis(3-hydroxytetradecanoyl)glucosamine -> 2 H+ + UMP + Lipid X  (cytosol)
   Genes: AE015928_1_3790
   KEGG R04549; MetaNetX MNXR105170

4. ATP:2,3,2',3'-tetrakis(3-hydroxytetradecanoyl)-D-glucosaminyl-beta-D-1,6-glucosaminyl-alpha-phosphate 4-O'-phosphotransferase (rxn03181_c0), EC 2.7.1.130
   ATP + Lipid A disaccharide -> H+ + ADP + Lipid IV(A)  (cytosol)
   Genes: AE015928_1_1928
   KEGG R04657; MetaNetX MNXR104762

Genes: AE015928_1_3790, AE015928_1_4315, AE015928_1_1928, AE015928_1_4316